b2276_del (aarthi31/MetQuest-OLD): Cell Envelope Biosynthesis
Organism: Escherichia coli str. K-12 substr. MG1655
134 reactions and 53 genes.
The model file names no subsystems; reactions are grouped by the subsystem or pathway that their identifiers have in BiGG, VMH, KEGG or MetaCyc, so a group may be only a fragment of its pathway.

reaction | equation | compartment | EC | gene rule | PMID
3 oxoacyl acyl carrier protein reductase n C40 | Acetoacetyl ACP + H + Nicotinamide adenine dinucleotide phosphate reduced <=> 3R 3 Hydroxyacyl acyl carrier protein + NADP+ | cytosol | 1.1.1.100 | fabG | -
3 hydroxyacyl acyl carrier protein dehydratase n C40 | 3R 3 Hydroxyacyl acyl carrier protein => But 2 enoyl acyl carrier protein + H2O | cytosol | 4.2.1.58 | fabA or fabZ | -
enoyl acyl carrier protein reductase NADH n C40 | But 2 enoyl acyl carrier protein + H + Nicotinamide adenine dinucleotide reduced => Butyryl ACP n C40ACP + NAD+ | cytosol | 2.3.1.- | fabI | -
3 oxoacyl acyl carrier protein synthase n C60 | Butyryl ACP n C40ACP + H + Malonyl acyl carrier protein => 3 Oxohexanoyl acyl carrier protein + acyl carrier protein + CO2 | cytosol | 2.3.1.86 | fabB or fabF | -
3 oxoacyl acyl carrier protein reductase n C60 | 3 Oxohexanoyl acyl carrier protein + H + Nicotinamide adenine dinucleotide phosphate reduced <=> R 3 Hydroxyhexanoyl acyl carrier protein + NADP+ | cytosol | 1.1.1.100, 2.3.1.-, 2.3.1.85 | fabG | -
3 hydroxyacyl acyl carrier protein dehydratase n C60 | R 3 Hydroxyhexanoyl acyl carrier protein => H2O + trans Hex 2 enoyl acyl carrier protein | cytosol | 2.3.1.-, 2.3.1.85, 2.3.1.86 | fabA or fabZ | -
enoyl acyl carrier protein reductase NADH n C60 | H + Nicotinamide adenine dinucleotide reduced + trans Hex 2 enoyl acyl carrier protein => Hexanoyl ACP n C60ACP + NAD+ | cytosol | 2.3.1.- | fabI | -
3 oxoacyl acyl carrier protein synthase n C80 | H + Hexanoyl ACP n C60ACP + Malonyl acyl carrier protein => 3 Oxooctanoyl acyl carrier protein + acyl carrier protein + CO2 | cytosol | 2.3.1.86 | fabB or fabF | -
3 oxoacyl acyl carrier protein reductase n C80 | 3 Oxooctanoyl acyl carrier protein + H + Nicotinamide adenine dinucleotide phosphate reduced <=> R 3 Hydroxyoctanoyl acyl carrier protein + NADP+ | cytosol | 1.1.1.100, 2.3.1.-, 2.3.1.85 | fabG | -
3 hydroxyacyl acyl carrier protein dehydratase n C80 | R 3 Hydroxyoctanoyl acyl carrier protein => H2O + trans Oct 2 enoyl acyl carrier protein | cytosol | 2.3.1.-, 2.3.1.85, 2.3.1.86 | fabA or fabZ | -
enoyl acyl carrier protein reductase NADH n C80 | H + Nicotinamide adenine dinucleotide reduced + trans Oct 2 enoyl acyl carrier protein => NAD+ + Octanoyl ACP n C80ACP | cytosol | 2.3.1.- | fabI | -
3 oxoacyl acyl carrier protein synthase n C100 | H + Malonyl acyl carrier protein + Octanoyl ACP n C80ACP => 3 Oxodecanoyl acyl carrier protein + acyl carrier protein + CO2 | cytosol | 2.3.1.86 | fabB or fabF | -
3 oxoacyl acyl carrier protein reductase n C100 | 3 Oxodecanoyl acyl carrier protein + H + Nicotinamide adenine dinucleotide phosphate reduced <=> R 3 Hydroxydecanoyl acyl carrier protein + NADP+ | cytosol | 1.1.1.100, 2.3.1.-, 2.3.1.85 | fabG | -
3 hydroxyacyl acyl carrier protein dehydratase n C100 | R 3 Hydroxydecanoyl acyl carrier protein => H2O + trans Dec 2 enoyl acyl carrier protein | cytosol | 2.3.1.-, 2.3.1.85, 2.3.1.86 | fabA or fabZ | -
enoyl acyl carrier protein reductase NADH n C100 | H + Nicotinamide adenine dinucleotide reduced + trans Dec 2 enoyl acyl carrier protein => Decanoyl ACP n C100ACP + NAD+ | cytosol | 2.3.1.- | fabI | -
3 oxoacyl acyl carrier protein synthase n C120 | Decanoyl ACP n C100ACP + H + Malonyl acyl carrier protein => 3 Oxododecanoyl acyl carrier protein + acyl carrier protein + CO2 | cytosol | 2.3.1.86 | fabB or fabF | -
3 oxoacyl acyl carrier protein reductase n C120 | 3 Oxododecanoyl acyl carrier protein + H + Nicotinamide adenine dinucleotide phosphate reduced <=> R 3 Hydroxydodecanoyl acyl carrier protein + NADP+ | cytosol | 1.1.1.100, 2.3.1.-, 2.3.1.85 | fabG | -
3 hydroxyacyl acyl carrier protein dehydratase n C120 | R 3 Hydroxydodecanoyl acyl carrier protein => H2O + trans Dodec 2 enoyl acyl carrier protein | cytosol | 2.3.1.-, 2.3.1.85, 2.3.1.86 | fabA or fabZ | -
enoyl acyl carrier protein reductase NADH n C120 | H + Nicotinamide adenine dinucleotide reduced + trans Dodec 2 enoyl acyl carrier protein => Dodecanoyl ACP n C120ACP + NAD+ | cytosol | 2.3.1.- | fabI | -
3 oxoacyl acyl carrier protein synthase n C140 | Dodecanoyl ACP n C120ACP + H + Malonyl acyl carrier protein => 3 Oxotetradecanoyl acyl carrier protein + acyl carrier protein + CO2 | cytosol | 2.3.1.86 | fabB or fabF | -
3 oxoacyl acyl carrier protein reductase n C140 | 3 Oxotetradecanoyl acyl carrier protein + H + Nicotinamide adenine dinucleotide phosphate reduced <=> R 3 Hydroxytetradecanoyl acyl carrier protein + NADP+ | cytosol | 1.1.1.100, 2.3.1.-, 2.3.1.85 | fabG | -
3 hydroxyacyl acyl carrier protein dehydratase n C140 | R 3 Hydroxytetradecanoyl acyl carrier protein => H2O + trans Tetradec 2 enoyl acyl carrier protein | cytosol | 2.3.1.-, 2.3.1.85, 2.3.1.86 | fabA or fabZ | -
enoyl acyl carrier protein reductase NADH n C140 | H + Nicotinamide adenine dinucleotide reduced + trans Tetradec 2 enoyl acyl carrier protein => Myristoyl ACP n C140ACP + NAD+ | cytosol | 2.3.1.- | fabI | -
3 oxoacyl acyl carrier protein synthase n C160 | H + Malonyl acyl carrier protein + Myristoyl ACP n C140ACP => 3 Oxohexadecanoyl acyl carrier protein + acyl carrier protein + CO2 | cytosol | 2.3.1.86 | fabB or fabF | -
3 oxoacyl acyl carrier protein reductase n C160 | 3 Oxohexadecanoyl acyl carrier protein + H + Nicotinamide adenine dinucleotide phosphate reduced <=> R 3 hydroxypalmitoyl acyl carrier protein + NADP+ | cytosol | 1.1.1.100, 2.3.1.-, 2.3.1.85 | fabG | -
3 hydroxyacyl acyl carrier protein dehydratase n C160 | R 3 hydroxypalmitoyl acyl carrier protein => H2O + trans Hexadec 2 enoyl acyl carrier protein | cytosol | 2.3.1.-, 2.3.1.85, 2.3.1.86 | fabA or fabZ | -
enoyl acyl carrier protein reductase NADH n C160 | H + Nicotinamide adenine dinucleotide reduced + trans Hexadec 2 enoyl acyl carrier protein => NAD+ + Palmitoyl ACP n C160ACP | cytosol | 1.3.1.9 | fabI | -
3 oxoacyl acyl carrier protein synthase n C180 | H + Malonyl acyl carrier protein + Palmitoyl ACP n C160ACP => 3 Oxooctadecanoyl acyl carrier protein + acyl carrier protein + CO2 | cytosol | 2.3.1.41 | fabF or fabB | -
3 oxoacyl acyl carrier protein reductase n C180 | 3 Oxooctadecanoyl acyl carrier protein + H + Nicotinamide adenine dinucleotide phosphate reduced <=> R 3 Hydroxyoctadecanoyl acyl carrier protein + NADP+ | cytosol | 1.1.1.100 | fabG | -
3 hydroxyacyl acyl carrier protein dehydratase n C180 | R 3 Hydroxyoctadecanoyl acyl carrier protein => H2O + trans octadec 2 enoyl acyl carrier protein | cytosol | 2.3.1.-, 4.2.1.-, 4.2.1.61 | fabA or fabZ | -
enoyl acyl carrier protein reductase NADH n C180 | H + Nicotinamide adenine dinucleotide reduced + trans octadec 2 enoyl acyl carrier protein => NAD+ + Octadecanoyl ACP n C180ACP | cytosol | 1.3.1.9 | fabI | -
enoyl acyl carrier protein reductase NADPH n C180 | H + Nicotinamide adenine dinucleotide phosphate reduced + trans octadec 2 enoyl acyl carrier protein => NADP+ + Octadecanoyl ACP n C180ACP | cytosol | 1.3.1.10 | fabI | -
acyl acyl carrier protein synthetase n C140 | acyl carrier protein + ATP + tetradecanoate n C140 => AMP + Myristoyl ACP n C140ACP + Diphosphate | cytosol | 6.2.1.20 | aas and acpP | -
fatty acyl ACP hydrolase | H2O + Myristoyl ACP n C140ACP => acyl carrier protein + H + tetradecanoate n C140 | cytosol | 3.1.2.14 | acpH | -
acyl acyl carrier protein synthetase n C141 | acyl carrier protein + ATP + tetradecenoate n C141 => AMP + Diphosphate + cis tetradec 7 enoyl acyl carrier protein n C141 | cytosol | 6.2.1.20 | aas and acpP | -
3 oxoacyl acyl carrier protein synthase n C161 | H + Malonyl acyl carrier protein + cis tetradec 7 enoyl acyl carrier protein n C141 => 3 oxo cis palm 9 eoyl acyl carrier protein + acyl carrier protein + CO2 | cytosol | 2.3.1.41 | fabB | -
3 oxoacyl acyl carrier protein reductase n C161 | 3 oxo cis palm 9 eoyl acyl carrier protein + H + Nicotinamide adenine dinucleotide phosphate reduced => R 3 hydroxy cis palm 9 eoyl acyl carrier protein + NADP+ | cytosol | 1.1.1.100 | fabG | -
3 hydroxyacyl acyl carrier protein dehydratase n C161 | R 3 hydroxy cis palm 9 eoyl acyl carrier protein => H2O + trans 3 cis 9 palmitoleoyl acyl carrier protein | cytosol | 4.2.1.61 | fabZ or fabA | -
enoyl acyl carrier protein reductase NADH n C161 | H + Nicotinamide adenine dinucleotide reduced + trans 3 cis 9 palmitoleoyl acyl carrier protein => cis hexadec 9 enoyl acyl carrier protein n C161 + NAD+ | cytosol | 1.3.1.9 | fabI | -
3 oxoacyl acyl carrier protein synthase n C181 | H + cis hexadec 9 enoyl acyl carrier protein n C161 + Malonyl acyl carrier protein => 3 oxo cis vacc 11 enoyl acyl carrier protein + acyl carrier protein + CO2 | cytosol | 2.3.1.179 | fabF | -
3 oxoacyl acyl carrier protein reductase n C181 | 3 oxo cis vacc 11 enoyl acyl carrier protein + H + Nicotinamide adenine dinucleotide phosphate reduced => R 3 hydroxy cis vacc 11 enoyl acyl carrier protein + NADP+ | cytosol | 1.1.1.100 | fabG | -
3 hydroxyacyl acyl carrier protein dehydratase n C181 | R 3 hydroxy cis vacc 11 enoyl acyl carrier protein => H2O + trans 3 cis 11 vacceoyl acyl carrier protein | cytosol | 4.2.1.61 | fabZ or fabA | -
enoyl acyl carrier protein reductase NADH n C181 | H + Nicotinamide adenine dinucleotide reduced + trans 3 cis 11 vacceoyl acyl carrier protein => NAD+ + cis octadec 11 enoyl acyl carrier protein n C181 | cytosol | 1.3.1.9 | fabI | -
enoyl acyl carrier protein reductase NADPH n C181 | H + Nicotinamide adenine dinucleotide phosphate reduced + trans 3 cis 11 vacceoyl acyl carrier protein => NADP+ + cis octadec 11 enoyl acyl carrier protein n C181 | cytosol | 1.3.1.10 | fabI | -
acyl acyl carrier protein synthetase n C160 | acyl carrier protein + ATP + Hexadecanoate n C160 => AMP + Palmitoyl ACP n C160ACP + Diphosphate | cytosol | 6.2.1.20 | aas and acpP | -
fatty acyl ACP hydrolase | H2O + Palmitoyl ACP n C160ACP => acyl carrier protein + H + Hexadecanoate n C160 | cytosol | 3.1.2.14 | acpH | -
acyl acyl carrier protein synthetase n C161 | acyl carrier protein + ATP + Hexadecenoate n C161 => AMP + cis hexadec 9 enoyl acyl carrier protein n C161 + Diphosphate | cytosol | - | aas and acpP | -
fatty acyl ACP hydrolase | H2O + cis hexadec 9 enoyl acyl carrier protein n C161 => acyl carrier protein + H + Hexadecenoate n C161 | cytosol | 3.1.2.14 | acpH | -
acyl acyl carrier protein synthetase n C181 | acyl carrier protein + ATP + octadecenoate n C181 => AMP + cis octadec 11 enoyl acyl carrier protein n C181 + Diphosphate | cytosol | - | aas and acpP | -
acyl acyl carrier protein synthetase n C180 | acyl carrier protein + ATP + octadecanoate n C180 => AMP + Octadecanoyl ACP n C180ACP + Diphosphate | cytosol | 6.2.1.20 | aas and acpP | -
acyl acyl carrier protein synthetase n C120 | acyl carrier protein + ATP + Dodecanoate n C120 => AMP + Dodecanoyl ACP n C120ACP + Diphosphate | cytosol | 6.2.1. | aas and acpP | -
fatty acyl ACP hydrolase | Dodecanoyl ACP n C120ACP + H2O => acyl carrier protein + Dodecanoate n C120 + H | cytosol | 3.1.2.21 | acpH | -
acyl acyl carrier protein synthetase n C100 | acyl carrier protein + ATP + Decanoate n C100 => AMP + Decanoyl ACP n C100ACP + Diphosphate | cytosol | 6.2.1.20 | aas and acpP | -
fatty acyl ACP hydrolase | Decanoyl ACP n C100ACP + H2O => acyl carrier protein + Decanoate n C100 + H | cytosol | 3.1.2.21 | acpH | -
acyl acyl carrier protein synthetase n C80 | acyl carrier protein + ATP + octanoate n C80 => AMP + Octanoyl ACP n C80ACP + Diphosphate | cytosol | 6.2.1. | aas and acpP | -
fatty acyl ACP hydrolase | H2O + Octanoyl ACP n C80ACP => acyl carrier protein + H + octanoate n C80 | cytosol | 3.1.2.21 | acpH | -
enoyl acyl carrier protein reductase NADPH n C161 | H + Nicotinamide adenine dinucleotide phosphate reduced + trans 3 cis 9 palmitoleoyl acyl carrier protein => cis hexadec 9 enoyl acyl carrier protein n C161 + NADP+ | cytosol | 1.3.1.10 | fabI | -
fatty acyl ACP hydrolase | H2O + cis tetradec 7 enoyl acyl carrier protein n C141 => acyl carrier protein + H + tetradecenoate n C141 | cytosol | 3.1.2.14 | acpH | -
enoyl acyl carrier protein reductase NADPH n C160 | H + Nicotinamide adenine dinucleotide phosphate reduced + trans Hexadec 2 enoyl acyl carrier protein => NADP+ + Palmitoyl ACP n C160ACP | cytosol | 1.3.1.10 | fabI | -
enoyl acyl carrier protein reductase NADPH n C140 | H + Nicotinamide adenine dinucleotide phosphate reduced + trans Tetradec 2 enoyl acyl carrier protein => Myristoyl ACP n C140ACP + NADP+ | cytosol | 2.3.1.86 | fabI | -
enoyl acyl carrier protein reductase NADPH n C120 | H + Nicotinamide adenine dinucleotide phosphate reduced + trans Dodec 2 enoyl acyl carrier protein => Dodecanoyl ACP n C120ACP + NADP+ | cytosol | 2.3.1.86 | fabI | -
enoyl acyl carrier protein reductase NADPH n C100 | H + Nicotinamide adenine dinucleotide phosphate reduced + trans Dec 2 enoyl acyl carrier protein => Decanoyl ACP n C100ACP + NADP+ | cytosol | 2.3.1.86 | fabI | -
trans 2 decenoyl ACP isomerase | trans Dec 2 enoyl acyl carrier protein <=> cis dec 3 enoyl acyl carrier protein n C101 | cytosol | - | fabA | -
3 oxoacyl acyl carrier protein synthase n C121 | cis dec 3 enoyl acyl carrier protein n C101 + H + Malonyl acyl carrier protein => 3 oxo cis dodec 5 enoyl acyl carrier protein + acyl carrier protein + CO2 | cytosol | 2.3.1.41 | fabB | -
3 oxoacyl acyl carrier protein reductase n C121 | 3 oxo cis dodec 5 enoyl acyl carrier protein + H + Nicotinamide adenine dinucleotide phosphate reduced => R 3 hydroxy cis dodec 5 enoyl acyl carrier protein + NADP+ | cytosol | 1.1.1.100 | fabG | -
3 hydroxyacyl acyl carrier protein dehydratase n C121 | R 3 hydroxy cis dodec 5 enoyl acyl carrier protein => H2O + trans 3 cis 5 dodecenoyl acyl carrier protein | cytosol | 4.2.1.61 | fabZ or fabA | -
enoyl acyl carrier protein reductase NADH n C121 | H + Nicotinamide adenine dinucleotide reduced + trans 3 cis 5 dodecenoyl acyl carrier protein => cis dodec 5 enoyl acyl carrier protein n C121 + NAD+ | cytosol | 1.3.1.9 | fabI | -
3 oxoacyl acyl carrier protein synthase n C141 | cis dodec 5 enoyl acyl carrier protein n C121 + H + Malonyl acyl carrier protein => 3 oxo cis myristol 7 eoyl acyl carrier protein + acyl carrier protein + CO2 | cytosol | 2.3.1.41 | fabB | -
3 oxoacyl acyl carrier protein reductase n C141 | 3 oxo cis myristol 7 eoyl acyl carrier protein + H + Nicotinamide adenine dinucleotide phosphate reduced => R 3 hydroxy cis myristol 7 eoyl acyl carrier protein + NADP+ | cytosol | 1.1.1.100 | fabG | -
3 hydroxyacyl acyl carrier protein dehydratase n C141 | R 3 hydroxy cis myristol 7 eoyl acyl carrier protein => H2O + trans 3 cis 7 myristoleoyl acyl carrier protein | cytosol | 4.2.1.61 | fabA or fabZ | -
enoyl acyl carrier protein reductase NADH n C141 | H + Nicotinamide adenine dinucleotide reduced + trans 3 cis 7 myristoleoyl acyl carrier protein => NAD+ + cis tetradec 7 enoyl acyl carrier protein n C141 | cytosol | 1.3.1.9 | fabI | -
enoyl acyl carrier protein reductase NADPH n C141 | H + Nicotinamide adenine dinucleotide phosphate reduced + trans 3 cis 7 myristoleoyl acyl carrier protein => NADP+ + cis tetradec 7 enoyl acyl carrier protein n C141 | cytosol | 1.3.1.10 | fabI | -
enoyl acyl carrier protein reductase NADPH n C121 | H + Nicotinamide adenine dinucleotide phosphate reduced + trans 3 cis 5 dodecenoyl acyl carrier protein => cis dodec 5 enoyl acyl carrier protein n C121 + NADP+ | cytosol | 1.3.1.10 | fabI | -
enoyl acyl carrier protein reductase NADPH n C80 | H + Nicotinamide adenine dinucleotide phosphate reduced + trans Oct 2 enoyl acyl carrier protein => NADP+ + Octanoyl ACP n C80ACP | cytosol | 2.3.1.86 | fabI | -
enoyl acyl carrier protein reductase NADPH n C60 | H + Nicotinamide adenine dinucleotide phosphate reduced + trans Hex 2 enoyl acyl carrier protein => Hexanoyl ACP n C60ACP + NADP+ | cytosol | 2.3.1.86 | fabI | -
enoyl acyl carrier protein reductase NADPH n C40 | But 2 enoyl acyl carrier protein + H + Nicotinamide adenine dinucleotide phosphate reduced => Butyryl ACP n C40ACP + NADP+ | cytosol | 2.3.1.86 | fabI | -
D alanine D alanine ligase reversible | 2 D Alanine + ATP <=> ADP + D Alanyl D alanine + H + Phosphate | cytosol | 6.3.2.4 | ddlA or ddlB | -
UDP N acetylmuramoyl L alanyl D glutamyl meso 2 6 diaminopimeloyl D alanyl D alanine synthetase | D Alanyl D alanine + ATP + UDP N acetylmuramoyl L alanyl D gamma glutamyl meso 2 6 diaminopimelate => ADP + H + Phosphate + UDP N acetylmuramoyl L alanyl D glutamyl meso 2 6 diaminopimeloyl D alanyl D alanine | cytosol | 6.3.2.10 | murF | -
phospho N acetylmuramoyl pentapeptide transferase meso 2 6 diaminopimelate | Undecaprenyl phosphate + UDP N acetylmuramoyl L alanyl D glutamyl meso 2 6 diaminopimeloyl D alanyl D alanine => Undecaprenyl diphospho N acetylmuramoyl L alanyl D glutamyl meso 2 6 diaminopimeloyl D alanyl D alanine + UMP | cytosol | 2.7.8.13 | mraY | -
UDP N acetylglucosamine N acetylmuramyl pentapeptide pyrophosphoryl undecaprenol N acetylglucosamine transferase | UDP N acetyl D glucosamine + Undecaprenyl diphospho N acetylmuramoyl L alanyl D glutamyl meso 2 6 diaminopimeloyl D alanyl D alanine => H + Undecaprenyl diphospho N acetylmuramoyl N acetylglucosamine L ala D glu meso 2 6 diaminopimeloyl D ala D ala + UDP | cytosol | 2.4.1.227 | murG | -
Ethanolamine ammonia lyase | Ethanolamine => Acetaldehyde + Ammonium | cytosol | 4.3.1.7 | eutC and eutB | -
fatty acid CoA ligase decanoate transport via vectoral Co A coupling | ATP [cytosol] + CoA [cytosol] + Decanoate n C100 [periplasm] + H [periplasm] => AMP [cytosol] + Decanoyl CoA n C100CoA [cytosol] + H [cytosol] + Diphosphate [cytosol] | several | - | fadD or fadK | -
fatty acid CoA thioesterase decanoate | Decanoyl CoA n C100CoA + H2O => CoA + Decanoate n C100 + H | cytosol | 3.1.2.2 | tesB | -
fatty acid CoA ligase dodecanoate transport via vectoral Co A coupling | ATP [cytosol] + CoA [cytosol] + Dodecanoate n C120 [periplasm] + H [periplasm] => AMP [cytosol] + Dodecanoyl CoA n C120CoA [cytosol] + H [cytosol] + Diphosphate [cytosol] | several | - | fadK or fadD | -
fatty acid CoA thioesterase dodecanoate | Dodecanoyl CoA n C120CoA + H2O => CoA + Dodecanoate n C120 + H | cytosol | 3.1.2.2 | tesB | -
fatty acid CoA ligase tetradecanoate transport via vectoral Co A coupling | ATP [cytosol] + CoA [cytosol] + H [periplasm] + tetradecanoate n C140 [periplasm] => AMP [cytosol] + H [cytosol] + Diphosphate [cytosol] + Tetradecanoyl CoA n C140CoA [cytosol] | several | - | fadD or fadK | -
fatty acid CoA thioesterase tetradecanoate | H2O + Tetradecanoyl CoA n C140CoA => CoA + H + tetradecanoate n C140 | cytosol | 3.1.2.2 | tesB | -
fatty acid CoA ligase tetradecenoate transport via vectoral Co A coupling | ATP [cytosol] + CoA [cytosol] + H [periplasm] + tetradecenoate n C141 [periplasm] => AMP [cytosol] + H [cytosol] + Diphosphate [cytosol] + Tetradecenoyl CoA n C141CoA [cytosol] | several | - | fadK or fadD | -
fatty acid CoA thioesterase tetradecenoate | H2O + Tetradecenoyl CoA n C141CoA => CoA + H + tetradecenoate n C141 | cytosol | - | tesB | -
fatty acid CoA ligase hexadecanoate transport via vectoral Co A coupling | ATP [cytosol] + CoA [cytosol] + H [periplasm] + Hexadecanoate n C160 [periplasm] => AMP [cytosol] + H [cytosol] + Palmitoyl CoA n C160CoA [cytosol] + Diphosphate [cytosol] | several | - | fadK or fadD | -
fatty acid CoA thioesterase hexadecanoate | H2O + Palmitoyl CoA n C160CoA => CoA + H + Hexadecanoate n C160 | cytosol | 3.1.2.2, 3.1.2.22 | tesB | -
fatty acid CoA ligase hexadecenoate transport via vectoral Co A coupling | ATP [cytosol] + CoA [cytosol] + H [periplasm] + Hexadecenoate n C161 [periplasm] => AMP [cytosol] + H [cytosol] + Hexadecenoyl CoA n C161CoA [cytosol] + Diphosphate [cytosol] | several | - | fadD or fadK | -
fatty acid CoA thioesterase hexadecenoate | H2O + Hexadecenoyl CoA n C161CoA => CoA + H + Hexadecenoate n C161 | cytosol | - | tesB | -
fatty acid CoA ligase octadecanoate transport via vectoral Co A coupling | ATP [cytosol] + CoA [cytosol] + H [periplasm] + octadecanoate n C180 [periplasm] => AMP [cytosol] + H [cytosol] + Diphosphate [cytosol] + Stearoyl CoA n C180CoA [cytosol] | several | - | fadD or fadK | -
fatty acid CoA thioesterase octadecanoate | H2O + Stearoyl CoA n C180CoA => CoA + H + octadecanoate n C180 | cytosol | 3.1.2.2 | tesB | -
fatty acid CoA ligase octadecenoate transport via vectoral Co A coupling | ATP [cytosol] + CoA [cytosol] + H [periplasm] + octadecenoate n C181 [periplasm] => AMP [cytosol] + H [cytosol] + Octadecenoyl CoA n C181CoA [cytosol] + Diphosphate [cytosol] | several | - | fadD or fadK | -
fatty acid CoA thioesterase octadecenoate | H2O + Octadecenoyl CoA n C181CoA => CoA + H + octadecenoate n C181 | cytosol | - | tesB | -
fatty acid CoA ligase hexanoate transport via vectoral Co A coupling | ATP [cytosol] + CoA [cytosol] + H [periplasm] + Hexanoate n C60 [periplasm] => AMP [cytosol] + H [cytosol] + Hexanoyl CoA n C60CoA [cytosol] + Diphosphate [cytosol] | several | - | fadD or fadK | -
fatty acid CoA thioesterase hexanoate | H2O + Hexanoyl CoA n C60CoA => CoA + H + Hexanoate n C60 | cytosol | - | tesB | -
fatty acid CoA ligase octanoate transport via vectoral Co A coupling | ATP [cytosol] + CoA [cytosol] + H [periplasm] + octanoate n C80 [periplasm] => AMP [cytosol] + H [cytosol] + Octanoyl CoA n C80CoA [cytosol] + Diphosphate [cytosol] | several | - | fadD or fadK | -
fatty acid CoA thioesterase octanoate | H2O + Octanoyl CoA n C80CoA => CoA + H + octanoate n C80 | cytosol | - | tesB | -
glucosamine 1 phosphate N acetyltransferase | Acetyl CoA + D Glucosamine 1 phosphate => N Acetyl D glucosamine 1 phosphate + CoA + H | cytosol | 2.3.1.157, 2.3.1.4 | glmU | -
UDP N acetylglucosamine diphosphorylase | N Acetyl D glucosamine 1 phosphate + H + UTP => Diphosphate + UDP N acetyl D glucosamine | cytosol | 2.7.7.23 | glmU | -
UDP N acetylglucosamineundecaprenylphosphate N acetylglucosamine 1 phosphate transferase | UDP N acetyl D glucosamine + Undecaprenyl phosphate => UMP + Undecaprenyl diphospho N acetyl glucosamine | cytosol | - | wecA | -
UDP N acetyl D mannosaminuronic acid transferase | UDP N acetyl D mannosaminouronate + Undecaprenyl diphospho N acetyl glucosamine => H + UDP + Undecaprenyl diphospho N acetylglucosamine N acetylmannosaminuronate | cytosol | 2.4.1.180 | rffM | -
dTDP N 4 acetamido 4 6 dideoxy D galactose transferase | dTDP 4 acetamido 4 6 dideoxy D galactose + Undecaprenyl diphospho N acetylglucosamine N acetylmannosaminuronate => dTDP + H + Undecaprenyl diphospho N acetylglucosamine N acetylmannosaminuronate N acetamido 4 6 dideoxy D galactose | cytosol | 2.4.1.325 | wecF | -
UDP N acetylglucosamine 2 epimerase | UDP N acetyl D glucosamine <=> UDP N acetyl D mannosamine | cytosol | 5.1.3.14 | wecB | -
UDP N acetyl D mannosamine oxidoreductase | H2O + 2 NAD+ + UDP N acetyl D mannosamine => 3 H + 2 Nicotinamide adenine dinucleotide reduced + UDP N acetyl D mannosaminouronate | cytosol | 1.1.1.336 | wecC | -
UDP N acetylglucosamine 1 carboxyvinyltransferase | Phosphoenolpyruvate + UDP N acetyl D glucosamine => Phosphate + UDP N acetyl 3 O 1 carboxyvinyl D glucosamine | cytosol | 2.5.1.7 | murA | -
UDP N acetylenolpyruvoylglucosamine reductase | H + Nicotinamide adenine dinucleotide phosphate reduced + UDP N acetyl 3 O 1 carboxyvinyl D glucosamine => NADP+ + UDP N acetylmuramate | cytosol | 1.3.1.98 | murB | -
UDP N acetylmuramoyl L alanine synthetase | L Alanine + ATP + UDP N acetylmuramate => ADP + H + Phosphate + UDP N acetylmuramoyl L alanine | cytosol | 6.3.2.8 | murC | -
UDP N acetylmuramoyl L alanyl D glutamate synthetase | ATP + D Glutamate + UDP N acetylmuramoyl L alanine => ADP + H + Phosphate + UDP N acetylmuramoyl L alanyl D glutamate | cytosol | 6.3.2.9 | murD | -
UDP N acetylmuramoyl L alanyl D glutamyl meso 2 6 diaminopimelate synthetase | meso 2 6 Diaminoheptanedioate + ATP + UDP N acetylmuramoyl L alanyl D glutamate => ADP + H + Phosphate + UDP N acetylmuramoyl L alanyl D gamma glutamyl meso 2 6 diaminopimelate | cytosol | 6.3.2.13 | murE | -
glucose 1 phosphate thymidylyltransferase | dTTP + D Glucose 1 phosphate + H => dTDPglucose + Diphosphate | cytosol | 2.7.7.24 | rffH or rfbA | -
dTDPglucose 4 6 dehydratase | dTDPglucose => dTDP 4 dehydro 6 deoxy D glucose + H2O | cytosol | 4.2.1.46 | rfbB or rffG | -
dTDP 4 amino 4 6 dideoxy D glucose transaminase | dTDP 4 dehydro 6 deoxy D glucose + L Glutamate => 2 Oxoglutarate + dTDP 4 amino 4 6 dideoxy D galactose | cytosol | 2.6.1.59 | wecE | -
dTDP 4 amino 4 6 dideoxy D glucose acetyltransferase | Acetyl CoA + dTDP 4 amino 4 6 dideoxy D galactose => CoA + dTDP 4 acetamido 4 6 dideoxy D galactose + H | cytosol | 2.3.1.210 | rffC | -
dTDP 4 dehydrorhamnose 3 5 epimerase | dTDP 4 dehydro 6 deoxy D glucose => dTDP 4 dehydro 6 deoxy L mannose | cytosol | 5.1.3.13 | rfbC | -
dTDP 4 dehydrorhamnose reductase | dTDP 4 dehydro 6 deoxy L mannose + H + Nicotinamide adenine dinucleotide phosphate reduced => dTDP L rhamnose + NADP+ | cytosol | 1.1.1.133 | rfbD | -
UTP glucose 1 phosphate uridylyltransferase irreversible | D Glucose 1 phosphate + H + UTP => Diphosphate + UDPglucose | cytosol | 2.7.7.64, 2.7.7.9 | galU | -
UDPglucose 6 dehydrogenase | H2O + 2 NAD+ + UDPglucose => 3 H + 2 Nicotinamide adenine dinucleotide reduced + UDP D glucuronate | cytosol | 1.1.1.22 | ugd | -
GDP 4 dehydro 6 deoxy D mannose epimerase | GDP 4 dehydro 6 deoxy D mannose => GDP 4 oxo L fucose | cytosol | 5 | fcl | -
GDP mannose mannosyl hydrolase | GDP D mannose + H2O => GDP + H + D Mannose | cytosol | - | gmm | -
GDP mannose phyrophosphatase | GDP D mannose + H2O => GMP + 2 H + D Mannose 1 phosphate | cytosol | 3.6.1.-, 3.6.1.21 | nudK | -
mannose 1 phosphate guanylyltransferase GDP | GDP + H + D Mannose 1 phosphate => GDP D mannose + Phosphate | cytosol | 2.7.7.22 | cpsB | -
glutamine fructose 6 phosphate transaminase | D Fructose 6 phosphate + L Glutamine => D Glucosamine 6 phosphate + L Glutamate | cytosol | 2.6.1.16 | glmS | -
phosphoglucosamine mutase | D Glucosamine 1 phosphate <=> D Glucosamine 6 phosphate | cytosol | 5.4.2.10 | glmM | -
glutamate racemase | D Glutamate <=> L Glutamate | cytosol | 5.1.1.3 | murI | -
GDP D mannose dehydratase | GDP D mannose => GDP 4 dehydro 6 deoxy D mannose + H2O | cytosol | 4.2.1.47 | gmd | -
GDP 4 oxo L fucose reductase | GDP 4 oxo L fucose + H + Nicotinamide adenine dinucleotide phosphate reduced => GDP L fucose + NADP+ | cytosol | 1.1.1.271 | fcl | -
myo inositol 1 phosphatase | H2O + 1D myo Inositol 1 phosphate => myo Inositol + Phosphate | cytosol | 3.1.3.25 | suhB | -
undecaprenyl diphosphatase | H2O + Undecaprenyl diphosphate => H + Phosphate + Undecaprenyl phosphate | cytosol | - | pgpB or ybjG or bacA | -
undecaprenyl diphosphatase periplasm | H2O + Undecaprenyl diphosphate => H + Phosphate + Undecaprenyl phosphate | periplasm | - | ybjG or pgpB or bacA | -
UDPgalactopyranose mutase | UDPgalactose => UDP D galacto 1 4 furanose | cytosol | 5.4.99.9 | glf | -